A KEGG organism pathway
Organism: Francisella tularensis subsp. mediasiatica FSC147 (Prokaryotes > Bacteria > other Gammaproteobacteria > Francisella)
Genes are placed on KEGG's reference pathway by orthology. The organism may not use every step.

Reaction sequence 1 (genes listed for only part of it):
1) D-Glucose 1-phosphate => dTDP-glucose. dTTP + D-Glucose 1-phosphate <=> Diphosphate + dTDP-glucose (R02328, EC 2.7.7.24). Catalysed by glucose-1-phosphate thymidylyltransferase: wbtL (FTM_1485).
2) dTDP-glucose => dTDP-4-oxo-6-deoxy-D-glucose. dTDP-glucose <=> dTDP-4-oxo-6-deoxy-D-glucose + H2O (R06513, EC 4.2.1.46). Catalysed by dTDP-glucose 4,6-dehydratase: wbtM (FTM_1484).
3) dTDP-4-oxo-6-deoxy-D-glucose => dTDP-4-dehydro-beta-L-rhamnose. Reaction R06514. No gene is listed for this step.
4) dTDP-4-dehydro-beta-L-rhamnose => dTDP-L-rhamnose. Reaction R02777. No gene is listed for this step.

The pathway described above: Polyketide sugar unit biosynthesis - Francisella tularensis subsp. mediasiatica FSC147
KEGG pathway ftm00523
Class: Metabolism > Metabolism of terpenoids and polyketides
